KBase model GCF_001922025.1: Propanoate metabolism
Organism: Lentilactobacillus parabuchneri
3 reactions and 3 genes.
The model file names no subsystems; reactions are grouped by the subsystem or pathway that their identifiers have in BiGG, VMH, KEGG or MetaCyc, so a group may be only a fragment of its pathway.

reaction | equation | compartment | EC | gene rule | PMID
rxn00985_c0: ATP:propanoate phosphotransferase | ATP + Propionate <-> ADP + Propionyl phosphate | cytosol | 2.7.2.1, 2.7.2.15 | FAM21731_RS06275 and FAM21731_RS12090 | -
rxn00670_c0: propanoyl-CoA:phosphate propanoyltransferase | Phosphate + Propionyl-CoA <-> CoA + Propionyl phosphate | cytosol | 2.3.1.-, 2.3.1.222, 2.3.1.8 | FAM21731_RS09955 | -
rxn04794_c0: propanoyl-CoA:formate C-propanoyltransferase | CoA + 2-Oxobutyrate -> Formate + Propionyl-CoA | cytosol | 2.3.1.-, 2.3.1.54 | - | -